Pathway: Nucleotide metabolism - Mucilaginibacter geliditolerans
KEGG pathway mgei01232
Organism: Mucilaginibacter geliditolerans (Prokaryotes > Bacteria > Bacteroidota > Mucilaginibacter)
The steps and any description are KEGG's general ones. This genome's genes are matched to them by orthology.
Only part of this genome's gene assignments is listed here.
Class: Pathway map

## Reactions
- Xanthosine 5'-phosphate => GMP. ATP + Xanthosine 5'-phosphate + Ammonia <=> AMP + Diphosphate + GMP (R01230, EC 6.3.5.2). Catalysed by GMP synthase (glutamine-hydrolysing): guaA (HDF18_23815).
- Xanthosine 5'-phosphate => GMP. ATP + Xanthosine 5'-phosphate + L-Glutamine + H2O <=> AMP + Diphosphate + GMP + L-Glutamate (R01231, EC 6.3.5.2). Catalysed by GMP synthase (glutamine-hydrolysing): guaA.
- UMP <=> UDP. ATP + UMP <=> ADP + UDP (R00158, EC 2.7.4.22). Catalysed by uridylate kinase: pyrH (HDF18_15860).
- dCTP => dUTP. dCTP + H2O <=> dUTP + Ammonia (R02325, EC 3.5.4.13). Catalysed by dCTP deaminase: dcd (HDF18_15000).
